One subsystem of 623.0 (lanl/friendlyNets), a genome-scale metabolic model of Shigella flexneri: 19 reactions and 20 genes.
The model file names no subsystems; reactions are grouped by the subsystem or pathway that their identifiers have in BiGG, VMH, KEGG or MetaCyc, so a group may be only a fragment of its pathway.

1. phosphoenolpyruvate:D-arabinose-5-phosphate C-(1-carboxyvinyl)transferase (phosphate-hydrolysing, 2-carboxy-2-oxoethyl-forming), EC 2.5.1.55, 4.1.2.16
   H2O + Phosphoenolpyruvate + D-Arabinose5-phosphate → 3-Deoxy-D-manno-octulosonate8-phosphate + Phosphate  (cytosol)
   Genes: QKW75423.1

2. 3-Deoxy-D-manno-octulosonate-8-phosphate 8-phosphohydrolase, EC 3.1.3.45
   H2O + 3-Deoxy-D-manno-octulosonate8-phosphate → KDO + Phosphate  (cytosol)
   Genes: QKW73834.1

3. CTP:3-deoxy-D-manno-octulosonate cytidylyltransferase, EC 2.7.7.38
   CTP + KDO → CMP-KDO + PPi + H+  (cytosol)
   Genes: QKW75722.1

4. CMP-3-deoxy-D-manno-oct-2-ulosonate:(KDO)-lipid IVA 3-deoxy-D-manno-oct-2-ulosonate transferase, EC 2.4.99.13
   KDO-lipid IV(A) + CMP-KDO ⇌ CMP + H+ + kdo2-lipid iva  (cytosol)
   Genes: QKW73469.1

5. Endotoxin Synthesis (lauroyl transferase), EC 2.3.1.-, 2.3.1.241
   kdo2-lipid iva + Dodecanoyl-ACP → Lauroyl-KDO2-lipid IV(A) + ACP  (cytosol)
   Genes: QKW75574.1

6. Endotoxin Synthesis (myristoyl transferase), EC 2.3.1.-
   Lauroyl-KDO2-lipid IV(A) + Myristoyl-ACP → kdo2-lipid a + ACP  (cytosol)
   Genes: QKW72536.1 or QKW74947.1

7. CMP-3-deoxy-D-manno-oct-2-ulosonate:lipid IVA 3-deoxy-D-manno-oct-2-ulosonate transferase, EC 2.4.99.12
   CMP-KDO + Lipid IV(A) ⇌ CMP + H+ + KDO-lipid IV(A)  (cytosol)
   Genes: QKW73469.1

8. D-glycero-beta-D-manno-heptose-7-phosphate aldose-ketose-isomerase, EC 5.3.1.28
   Sedoheptulose7-phosphate ⇌ D-Glycero-D-manno-heptose7-phosphate  (cytosol)
   Genes: QKW72655.1

9. ATP:D-glycero-beta-D-manno-heptose 7-phosphate 1-phosphotransferase, EC 2.7.1.167
   D-Glycero-D-manno-heptose7-phosphate + ATP → D-Glycero-D-manno-heptose1-7-bisphosphate + ADP + H+  (cytosol)
   Genes: QKW73956.1 or QKW73956.1

10. D-glycero-beta-D-manno-heptose 1,7-bisphosphate 7-phosphohydrolase, EC 3.1.3.82
   H2O + D-Glycero-D-manno-heptose1-7-bisphosphate → D-Glycero-D-manno-heptose1-phosphate + Phosphate  (cytosol)
   Genes: QKW72678.1

11. ATP:D-glycero-beta-D-manno-heptose 1-phosphate adenylyltransferase, EC 2.7.7.70
   ATP + D-Glycero-D-manno-heptose1-phosphate → ADP-D-glycero-D-manno-heptose + PPi  (cytosol)
   Genes: QKW73956.1 or QKW73956.1

12. ADP-D-glycero-D-manno-heptose 6-epimerase, EC 5.1.3.20
   ADP-D-glycero-D-manno-heptose ⇌ ADP-L-glycero-D-manno-heptose  (cytosol)
   Genes: QKW73480.1

13. (R)-3-Hydroxytetradecanoly-[acyl-carrier-protein]:UDP-N-acetyl-glucosamine 3-O-(3-hydroxytetradecanoyl)transferase, EC 2.3.1.129
   UDP-N-acetylglucosamine + H+ + HMA → UDP-3-O-(beta-hydroxymyristoyl)-N-acetylglucosamine + ACP  (cytosol)
   Genes: QKW72697.1 or QKW74018.1 or QKW75539.1 or QKW72465.1

14. UDP-3-O-[(3R)-3-hydroxymyristoyl]-N-acetylglucosamine amidohydrolase, EC 3.5.1.108
   UDP-3-O-(beta-hydroxymyristoyl)-N-acetylglucosamine + H2O ⇌ Acetate + UDP-3-O-(beta-hydroxymyristoyl)-D-glucosamine  (cytosol)
   Genes: QKW72767.1

15. (3R)-3-hydroxymyristoyl-[acyl-carrier protein]:UDP-3-O-[(3R)-3-hydroxymyristoyl]-alpha-D-glucosamine N-acetyltransferase, EC 2.3.1.191
   UDP-3-O-(beta-hydroxymyristoyl)-D-glucosamine + HMA → UDP-2,3-bis(3-hydroxytetradecanoyl)glucosamine + ACP  (cytosol)
   Genes: QKW72699.1

16. UDP-2,3-bis(3-hydroxytetradecanoyl)glucosamine:2,3-bis-(3-hydroxytetradecanoyl)-alpha-D-glucosaminyl-1-phosphate 2,3-bis(3-hydroxytetradecanoyl)-glucosaminyltransferase, EC 2.4.1.182
   UDP-2,3-bis(3-hydroxytetradecanoyl)glucosamine + Lipid X ⇌ UDP + Lipid A disaccharide  (cytosol)
   Genes: QKW72696.1

17. ATP:2,3,2',3'-tetrakis(3-hydroxytetradecanoyl)-D-glucosaminyl-beta-D-1,6-glucosaminyl-alpha-phosphate 4-O'-phosphotransferase, EC 2.7.1.130
   Lipid A disaccharide + ATP → Lipid IV(A) + ADP + H+  (cytosol)
   Genes: QKW75725.1

18. UDP-2,3-bis[(3R)-3-hydroxymyristoyl]-alpha-D-glucosamine 2,3-bis[(3R)-3-hydroxymyristoyl]-beta-D-glucosaminyl 1-phosphate phosphohydrolase, EC 3.6.1.54
   H2O + UDP-2,3-bis(3-hydroxytetradecanoyl)glucosamine → 2 H+ + UMP + Lipid X  (cytosol)
   Genes: QKW76034.1

19. D-glycero-alpha-D-manno-heptose 7-phosphate aldose-ketose-isomerase, EC 5.3.1.28
   Sedoheptulose7-phosphate ⇌ (5R)-5-[(1R)-1-hydroxy-2-(phosphonatooxy)ethyl]-alpha-D-lyxopyranose  (cytosol)
   Genes: QKW72655.1

Subsystem: Lipopolysaccharide biosynthesis